MODELRICHARDS 2016 (fcentler/microbialSim): Ubiquionine Biosynthesis
Organism: an organism or community that the file does not name
3 reactions and 2 genes.

1. chorismate pyruvate-lyase (4-hydroxybenzoate-forming) (rxn00966[c0]), EC 4.1.3.40
   Chorismate => Pyruvate + 4-Hydroxybenzoate  (cytosol)
   Genes: MMP0543

2. ATP:riboflavin 5'-phosphotransferase (rxn00392[c0]), EC 2.7.1.26
   Riboflavin + ATP => ADP + FMN  (cytosol)

3. rxn03397[c0], EC 2.1.1.-
   S-Adenosyl-L-methionine + 2-Octaprenyl-6-methoxy-1,4-benzoquinone => H+ + S-Adenosyl-homocysteine + 2-Octaprenyl-3-methyl-6-methoxy-1,4-benzoquinone  (cytosol)
   Genes: MMP0497

Genes: MMP0543, MMP0497